Pseudomonas_E_sp_S3_bc03 (TheMEMOLab/SalmonMicrobialGenomeAtlas_SMGA): genome-scale metabolic model of an organism or community that the file does not name
File Pseudomonas_E_sp_S3_bc03.mat in the GitHub repository TheMEMOLab/SalmonMicrobialGenomeAtlas_SMGA.
Created by DEMETER, Molecular Systems Physiology group

The model has 1623 reactions, 1447 metabolites and 1017 genes. Metabolites by compartment: cytosol 1133, extracellular space 168, periplasm 146.

Subsystems (reactions, genes):
- Transport, periplasmatic: 299, 0
- Exchange/demand reaction: 168, 109
- Glycerophospholipid metabolism: 150, 26
- Fatty acid synthesis: 102, 36
- Nucleotide interconversion: 66, 45
- Cell wall biosynthesis: 42, 33
- Arginine and proline metabolism: 39, 53
- Valine, leucine, and isoleucine metabolism: 34, 36
- Lipopolysaccharide biosynthesis: 30, 18
- Glycolysis/gluconeogenesis: 29, 41
- Methionine and cysteine metabolism: 28, 39
- Glycine, serine, alanine, and threonine metabolism: 26, 50
- Vitamin B12 metabolism: 26, 21
- Reactions with no subsystem: 26, 20
- Fatty acid oxidation: 23, 17
- Pentose phosphate pathway: 23, 21
- Folate metabolism: 22, 23
- NAD metabolism: 21, 23
- Citric acid cycle: 20, 21
- Ubiquinone and other terpenoid-quinone biosynthesis: 19, 7
- Peptide metabolism: 18, 4
- Pyruvate metabolism: 17, 31
- Phenylalanine metabolism: 17, 31
- Histidine metabolism: 17, 28
- Pyrimidine catabolism: 16, 15
- Glyoxylate and dicarboxylate metabolism: 16, 26
- Aminosugar metabolism: 14, 15
- Purine synthesis: 14, 13
- Lysine metabolism: 14, 16
- Benzoate degradation: 13, 24
- Vitamin B6 metabolism: 13, 8
- Terpenoid backbone biosynthesis: 13, 8
- CoA synthesis: 12, 10
- Vitamin B2 metabolism: 12, 14
- Glutamate metabolism: 11, 30
- Transport, extracellular: 11, 0
- Starch and sucrose metabolism: 11, 5
- Alanine and aspartate metabolism: 10, 21
- Fructose and mannose metabolism: 10, 12
- Heme synthesis: 10, 12
- Tyrosine metabolism: 9, 18
- Purine catabolism: 9, 16
- Tryptophan metabolism: 9, 14
- Thiamine metabolism: 9, 6
- Sulfur metabolism: 9, 18
- Butanoate metabolism: 8, 21
- Glutathione metabolism: 8, 13
- Pyrimidine synthesis: 8, 10
- Inositol phosphate metabolism: 7, 7
- Propanoate metabolism: 7, 11
- Ascorbate and aldarate metabolism: 7, 8
- Urea cycle: 7, 26
- Pentose and glucuronate interconversions: 6, 10
- Biotin metabolism: 6, 6
- Galactose metabolism: 6, 13
- Beta-alanine metabolism: 4, 12
- Nucleotide salvage pathway: 4, 4
- Unassigned: 4, 5
- Methane metabolism: 3, 2
- Nitrogen metabolism: 3, 2
- Cholesterol metabolism: 3, 2
- Nucleotide sugar metabolism: 3, 3
- Others: 3, 7
- ROS detoxification: 3, 7
- Tetrahydrobiopterin metabolism: 2, 4
- Oxidative phosphorylation: 2, 4
- Selenoamino acid metabolism: 2, 2
- Phosphonate and phosphinate metabolism: 1, 1
- Aminobenzoate degradation: 1, 3
- Caprolactam degradation: 1, 1
- Miscellaneous: 1, 4
- Geraniol degradation: 1, 1
- Biosynthesis of siderophore group nonribosomal peptides: 1, 6
- Aminophosphonate metabolism: 1, 2
- Lipoate metabolism: 1, 1
- Drug metabolism: 1, 0
- CoA catabolism: 1, 1